AAA027E14Balanced (celawson87/reverseEcology): Fatty acid degradation regulons|Unsaturated Fatty Acid Metabolism|Carbonate Biomineralization|n-Phenylalkanoic acid degradation|Biotin biosynthesis
Organism: an organism or community that the file does not name
10 reactions and 6 genes.

1. FACOAL150(ISO) (rxn05249), EC 6.2.1.3
   H+ + ATP + CoA + fa3 -> AMP + PPi + fa3coa  (cytoplasm)
   Genes: AAA027E14_AnnotatedGenome.CDS.800 or AAA027E14_AnnotatedGenome.CDS.1291 or AAA027E14_AnnotatedGenome.CDS.1307 or AAA027E14_AnnotatedGenome.CDS.1454 or AAA027E14_AnnotatedGenome.CDS.1182 or AAA027E14_AnnotatedGenome.CDS.829

2. FACOAL160(ISO) (rxn05250), EC 6.2.1.3
   H+ + ATP + CoA + fa6 -> AMP + PPi + fa6coa  (cytoplasm)
   Genes: AAA027E14_AnnotatedGenome.CDS.800 or AAA027E14_AnnotatedGenome.CDS.1291 or AAA027E14_AnnotatedGenome.CDS.1307 or AAA027E14_AnnotatedGenome.CDS.1454 or AAA027E14_AnnotatedGenome.CDS.1182 or AAA027E14_AnnotatedGenome.CDS.829

3. FACOAL170(ISO) (rxn05252), EC 6.2.1.3
   H+ + ATP + CoA + fa11 -> AMP + PPi + fa11coa  (cytoplasm)
   Genes: AAA027E14_AnnotatedGenome.CDS.800 or AAA027E14_AnnotatedGenome.CDS.1291 or AAA027E14_AnnotatedGenome.CDS.1307 or AAA027E14_AnnotatedGenome.CDS.1454 or AAA027E14_AnnotatedGenome.CDS.1182 or AAA027E14_AnnotatedGenome.CDS.829

4. fatty-acid--CoA ligase (octadecanoate) (rxn09449), EC 6.2.1.3
   H+ + ATP + CoA + ocdca -> AMP + PPi + strcoa  (cytoplasm)
   Genes: AAA027E14_AnnotatedGenome.CDS.800 or AAA027E14_AnnotatedGenome.CDS.1291 or AAA027E14_AnnotatedGenome.CDS.1307 or AAA027E14_AnnotatedGenome.CDS.1454 or AAA027E14_AnnotatedGenome.CDS.1182 or AAA027E14_AnnotatedGenome.CDS.829

5. FACOAL140(ISO) (rxn05247), EC 6.2.1.3
   H+ + ATP + CoA + fa1 -> AMP + PPi + fa1coa  (cytoplasm)
   Genes: AAA027E14_AnnotatedGenome.CDS.800 or AAA027E14_AnnotatedGenome.CDS.1291 or AAA027E14_AnnotatedGenome.CDS.1307 or AAA027E14_AnnotatedGenome.CDS.1454 or AAA027E14_AnnotatedGenome.CDS.1182 or AAA027E14_AnnotatedGenome.CDS.829

6. FACOAL150(anteiso) (rxn05248), EC 6.2.1.3
   H+ + ATP + CoA + fa4 -> AMP + PPi + fa4coa  (cytoplasm)
   Genes: AAA027E14_AnnotatedGenome.CDS.800 or AAA027E14_AnnotatedGenome.CDS.1291 or AAA027E14_AnnotatedGenome.CDS.1307 or AAA027E14_AnnotatedGenome.CDS.1454 or AAA027E14_AnnotatedGenome.CDS.1182 or AAA027E14_AnnotatedGenome.CDS.829

7. FACOAL170(anteiso) (rxn05251), EC 6.2.1.3
   H+ + ATP + CoA + fa12 -> AMP + PPi + fa12coa  (cytoplasm)
   Genes: AAA027E14_AnnotatedGenome.CDS.800 or AAA027E14_AnnotatedGenome.CDS.1291 or AAA027E14_AnnotatedGenome.CDS.1307 or AAA027E14_AnnotatedGenome.CDS.1454 or AAA027E14_AnnotatedGenome.CDS.1182 or AAA027E14_AnnotatedGenome.CDS.829

8. fatty-acid--CoA ligase (tetradecanoate) (rxn05736), EC 6.2.1.3
   H+ + ATP + CoA + Myristic acid -> AMP + PPi + Myristoyl-CoA  (cytoplasm)
   Genes: AAA027E14_AnnotatedGenome.CDS.800 or AAA027E14_AnnotatedGenome.CDS.1291 or AAA027E14_AnnotatedGenome.CDS.1307 or AAA027E14_AnnotatedGenome.CDS.1454 or AAA027E14_AnnotatedGenome.CDS.1182 or AAA027E14_AnnotatedGenome.CDS.829

9. fatty-acid--CoA ligase (octadecenoate) (rxn09448), EC 6.2.1.3
   H+ + ATP + CoA + octadecenoate -> AMP + PPi + Octadecenoyl-CoA  (cytoplasm)
   Genes: AAA027E14_AnnotatedGenome.CDS.800 or AAA027E14_AnnotatedGenome.CDS.1291 or AAA027E14_AnnotatedGenome.CDS.1307 or AAA027E14_AnnotatedGenome.CDS.1454 or AAA027E14_AnnotatedGenome.CDS.1182 or AAA027E14_AnnotatedGenome.CDS.829

10. fatty-acid--CoA ligase (hexadecenoate), peroxisomal (rxn09450), EC 6.2.1.3
   H+ + ATP + CoA + hexadecenoate -> AMP + PPi + Hexadecenoyl-CoA  (cytoplasm)
   Genes: AAA027E14_AnnotatedGenome.CDS.800 or AAA027E14_AnnotatedGenome.CDS.1291 or AAA027E14_AnnotatedGenome.CDS.1307 or AAA027E14_AnnotatedGenome.CDS.1454 or AAA027E14_AnnotatedGenome.CDS.1182 or AAA027E14_AnnotatedGenome.CDS.829